A KEGG organism pathway
Organism: Helicobacter pylori Puno135 (Prokaryotes > Bacteria > Campylobacterota > Helicobacter) (part 3 of 4)
Genes are placed on KEGG's reference pathway by orthology. The organism may not use every step.

Reaction sequence 42 (genes listed for only part of it)
1) D-Glyceraldehyde 3-phosphate + Pyruvate <=> 1-Deoxy-D-xylulose 5-phosphate. Pyruvate + D-Glyceraldehyde 3-phosphate <=> 1-Deoxy-D-xylulose 5-phosphate + CO2 (R05636, EC 2.2.1.7). Catalysed by 1-deoxy-D-xylulose-5-phosphate synthase: HPPN135_01800.
2) 1-Deoxy-D-xylulose 5-phosphate <=> 2-C-Methyl-D-erythritol 4-phosphate. 2-C-Methyl-D-erythritol 4-phosphate + NADP+ <=> 1-Deoxy-D-xylulose 5-phosphate + NADPH + H+ (R05688, EC 1.1.1.267). Catalysed by 1-deoxy-D-xylulose-5-phosphate reductoisomerase: HPPN135_01105.
3) 2-C-Methyl-D-erythritol 4-phosphate <=> 4-(Cytidine 5'-diphospho)-2-C-methyl-D-erythritol. 2-C-Methyl-D-erythritol 4-phosphate + CTP <=> 4-(Cytidine 5'-diphospho)-2-C-methyl-D-erythritol + Diphosphate (R05633, EC 2.7.7.60). Catalysed by 2-C-methyl-D-erythritol 4-phosphate cytidylyltransferase / 2-C-methyl-D-erythritol 2,4-cyclodiphosphate synthase: ispDF (HPPN135_02190).
4) 4-(Cytidine 5'-diphospho)-2-C-methyl-D-erythritol <=> 2-Phospho-4-(cytidine 5'-diphospho)-2-C-methyl-D-erythritol. 4-(Cytidine 5'-diphospho)-2-C-methyl-D-erythritol + ATP <=> 2-Phospho-4-(cytidine 5'-diphospho)-2-C-methyl-D-erythritol + ADP (R05634, EC 2.7.1.148). Catalysed by 4-diphosphocytidyl-2-C-methyl-D-erythritol kinase: HPPN135_07290.
5) 2-Phospho-4-(cytidine 5'-diphospho)-2-C-methyl-D-erythritol <=> 2-C-Methyl-D-erythritol 2,4-cyclodiphosphate. 2-Phospho-4-(cytidine 5'-diphospho)-2-C-methyl-D-erythritol <=> 2-C-Methyl-D-erythritol 2,4-cyclodiphosphate + CMP (R05637, EC 4.6.1.12). Catalysed by 2-C-methyl-D-erythritol 4-phosphate cytidylyltransferase / 2-C-methyl-D-erythritol 2,4-cyclodiphosphate synthase: ispDF.
6) 2-C-Methyl-D-erythritol 2,4-cyclodiphosphate <=> 1-Hydroxy-2-methyl-2-butenyl 4-diphosphate. 2-C-Methyl-D-erythritol 2,4-cyclodiphosphate + 2 Reduced ferredoxin <=> 1-Hydroxy-2-methyl-2-butenyl 4-diphosphate + H2O + 2 Oxidized ferredoxin (R08689, EC 1.17.7.1). Catalysed by (E)-4-hydroxy-3-methylbut-2-enyl-diphosphate synthase: ispG (HPPN135_03095). Alternatively: 1-Hydroxy-2-methyl-2-butenyl 4-diphosphate + H2O + Oxidized flavodoxin <=> 2-C-Methyl-D-erythritol 2,4-cyclodiphosphate + Reduced flavodoxin (R10859, EC 1.17.7.3). Catalysed by (E)-4-hydroxy-3-methylbut-2-enyl-diphosphate synthase: ispG.
7) 1-Hydroxy-2-methyl-2-butenyl 4-diphosphate <=> Isopentenyl diphosphate. 1-Hydroxy-2-methyl-2-butenyl 4-diphosphate + 2 Reduced ferredoxin + 2 H+ <=> Isopentenyl diphosphate + 2 Oxidized ferredoxin + H2O (R05884, EC 1.17.7.4). Catalysed by 4-hydroxy-3-methylbut-2-en-1-yl diphosphate reductase: ispH (HPPN135_05345).
8) Isopentenyl diphosphate <=> Dimethylallyl diphosphate. Reaction R01123. No gene is listed for this step.

Reaction sequence 43 (genes listed for only part of it)
1) Pyruvate <=> (S)-2-Acetolactate. Reaction R00226. No gene is listed for this step.
2) (S)-2-Acetolactate <=> 3-Hydroxy-3-methyl-2-oxobutanoic acid (R05071, EC 1.1.1.86). Catalysed by ketol-acid reductoisomerase: HPPN135_01690.
3) 3-Hydroxy-3-methyl-2-oxobutanoic acid => (R)-2,3-Dihydroxy-3-methylbutanoate. (R)-2,3-Dihydroxy-3-methylbutanoate + NADP+ <=> 3-Hydroxy-3-methyl-2-oxobutanoic acid + NADPH + H+ (R04440, EC 1.1.1.86). Catalysed by ketol-acid reductoisomerase: HPPN135_01690.
Alternative to steps 2-3: (S)-2-Acetolactate => (R)-2,3-Dihydroxy-3-methylbutanoate. (R)-2,3-Dihydroxy-3-methylbutanoate + NADP+ <=> (S)-2-Acetolactate + NADPH + H+ (R04439, EC 1.1.1.86). Catalysed by ketol-acid reductoisomerase: HPPN135_01690.
4) (R)-2,3-Dihydroxy-3-methylbutanoate <=> 3-Methyl-2-oxobutanoic acid. Reaction R04441. No gene is listed for this step.
5) 3-Methyl-2-oxobutanoic acid <=> L-Valine. L-Valine + 2-Oxoglutarate <=> 3-Methyl-2-oxobutanoic acid + L-Glutamate (R01214, EC 2.6.1.42). Catalysed by branched-chain amino acid aminotransferase: HPPN135_07425.
6) New starting compound: 2-Oxobutanoate <=> (S)-2-Aceto-2-hydroxybutanoate. Reaction R08648. No gene is listed for this step.
7) (S)-2-Aceto-2-hydroxybutanoate <=> (R)-3-Hydroxy-3-methyl-2-oxopentanoate (R05069, EC 1.1.1.86). Catalysed by ketol-acid reductoisomerase: HPPN135_01690.
8) (R)-3-Hydroxy-3-methyl-2-oxopentanoate => (R)-2,3-Dihydroxy-3-methylpentanoate. (R)-2,3-Dihydroxy-3-methylpentanoate + NADP+ <=> (R)-3-Hydroxy-3-methyl-2-oxopentanoate + NADPH + H+ (R05068, EC 1.1.1.86). Catalysed by ketol-acid reductoisomerase: HPPN135_01690.
9) (R)-2,3-Dihydroxy-3-methylpentanoate <=> (S)-3-Methyl-2-oxopentanoic acid. Reaction R05070. No gene is listed for this step.
10) (S)-3-Methyl-2-oxopentanoic acid <=> L-Isoleucine. L-Isoleucine + 2-Oxoglutarate <=> (S)-3-Methyl-2-oxopentanoic acid + L-Glutamate (R02199, EC 2.6.1.42). Catalysed by branched-chain amino acid aminotransferase: HPPN135_07425.

Reaction sequence 44
1) L-Glutamine <=> Carbamoyl phosphate. 2 ATP + L-Glutamine + HCO3- + H2O <=> 2 ADP + Orthophosphate + L-Glutamate + Carbamoyl phosphate (R00575, EC 6.3.5.5). Catalysed by carbamoyl-phosphate synthase large subunit: carB (HPPN135_04540); carbamoyl-phosphate synthase small subunit: HPPN135_06345.
2) Carbamoyl phosphate <=> N-Carbamoyl-L-aspartate. Carbamoyl phosphate + L-Aspartate <=> Orthophosphate + N-Carbamoyl-L-aspartate (R01397, EC 2.1.3.2). Catalysed by aspartate carbamoyltransferase catalytic subunit: pyrB (HPPN135_01865).
3) N-Carbamoyl-L-aspartate <=> (S)-Dihydroorotate. (S)-Dihydroorotate + H2O <=> N-Carbamoyl-L-aspartate (R01993, EC 3.5.2.3). Catalysed by dihydroorotase: HPPN135_01375, HPPN135_02865.
4) (S)-Dihydroorotate <=> Orotate. (S)-Dihydroorotate + Quinone <=> Orotate + Hydroquinone (R01868, EC 1.3.5.2). Catalysed by dihydroorotate dehydrogenase: HPPN135_02230.
5) Orotate + 5-Phospho-alpha-D-ribose 1-diphosphate <=> Orotidine 5'-phosphate. Orotidine 5'-phosphate + Diphosphate <=> Orotate + 5-Phospho-alpha-D-ribose 1-diphosphate (R01870, EC 2.4.2.10). Catalysed by orotate phosphoribosyltransferase: pyrE (HPPN135_06460).
6) Orotidine 5'-phosphate <=> UMP. Orotidine 5'-phosphate <=> UMP + CO2 (R00965, EC 4.1.1.23). Catalysed by orotidine-5'-phosphate decarboxylase: HPPN135_00025.

Reaction sequence 45 (genes listed for only part of it)
1) L-Aspartate <=> Iminoaspartate. Reaction R00481 or R07410 or R07407. No gene is listed for this step.
2) Iminoaspartate <=> Quinolinate. Quinolinate + 2 H2O + Orthophosphate <=> Iminoaspartate + Glycerone phosphate (R04292, EC 2.5.1.72). Catalysed by quinolinate synthase: HPPN135_06935.
3) Quinolinate <=> Nicotinate D-ribonucleotide. Nicotinate D-ribonucleotide + Diphosphate + CO2 <=> Quinolinate + 5-Phospho-alpha-D-ribose 1-diphosphate (R03348, EC 2.4.2.19). Catalysed by nicotinate-nucleotide pyrophosphorylase (carboxylating): HPPN135_06930.
4) Nicotinate D-ribonucleotide <=> Deamino-NAD+. ATP + Nicotinate D-ribonucleotide <=> Diphosphate + Deamino-NAD+ (R03005, EC 2.7.7.18). Catalysed by nicotinate-nucleotide adenylyltransferase: HPPN135_06850.
5) Deamino-NAD+ <=> NAD+. ATP + Deamino-NAD+ + Ammonia <=> AMP + Diphosphate + NAD+ (R00189, EC 6.3.1.5). Catalysed by NAD+ synthase: HPPN135_01685.

Reaction sequence 46 (genes listed for only part of it)
1) L-Valine <=> 3-Methyl-2-oxobutanoic acid. Reaction R01214 (HPPN135_07425), as in step 5 of reaction sequence 43.
2) 3-Methyl-2-oxobutanoic acid <=> 2-Dehydropantoate. 5,10-Methylenetetrahydrofolate + 3-Methyl-2-oxobutanoic acid + H2O <=> Tetrahydrofolate + 2-Dehydropantoate (R01226, EC 2.1.2.11). Catalysed by 3-methyl-2-oxobutanoate hydroxymethyltransferase: panB (HPPN135_01990).
3) 2-Dehydropantoate <=> (R)-Pantoate. Reaction R02472. No gene is listed for this step.
4) New starting compound: L-Aspartate <=> beta-Alanine. L-Aspartate <=> beta-Alanine + CO2 (R00489, EC 4.1.1.11). Catalysed by aspartate 1-decarboxylase: HPPN135_00165.
5) (R)-Pantoate + beta-Alanine <=> Pantothenate. ATP + (R)-Pantoate + beta-Alanine <=> AMP + Diphosphate + Pantothenate (R02473, EC 6.3.2.1). Catalysed by pantoate--beta-alanine ligase: panC (HPPN135_00030).

Reaction sequence 47
1) Chorismate <=> Prephenate (R01715, EC 5.4.99.5). Catalysed by chorismate mutase: HPPN135_01500.
2) Prephenate <=> 3-(4-Hydroxyphenyl)pyruvate. Prephenate + NAD+ <=> 3-(4-Hydroxyphenyl)pyruvate + CO2 + NADH + H+ (R01728, EC 1.3.1.12). Catalysed by prephenate dehydrogenase: HPPN135_07080.
3) 3-(4-Hydroxyphenyl)pyruvate <=> L-Tyrosine. L-Tyrosine + 2-Oxoglutarate <=> 3-(4-Hydroxyphenyl)pyruvate + L-Glutamate (R00734, EC 2.6.1.1). Catalysed by aspartate aminotransferase: HPPN135_03310.

Reaction sequence 48 (genes listed for only part of it)
1) Tetrahydrofolate <=> 5,10-Methylenetetrahydrofolate. 5,10-Methylenetetrahydrofolate + Glycine + H2O <=> Tetrahydrofolate + L-Serine (R00945, EC 2.1.2.1). Catalysed by glycine hydroxymethyltransferase: HPPN135_00920.
2) 5,10-Methylenetetrahydrofolate <=> 5,10-Methenyltetrahydrofolate. 5,10-Methylenetetrahydrofolate + NADP+ <=> 5,10-Methenyltetrahydrofolate + NADPH (R01220, EC 1.5.1.5). Catalysed by methylenetetrahydrofolate dehydrogenase (NADP+) / methenyltetrahydrofolate cyclohydrolase: HPPN135_02845.
3) 5,10-Methenyltetrahydrofolate <=> 10-Formyltetrahydrofolate. 5,10-Methenyltetrahydrofolate + H2O <=> 10-Formyltetrahydrofolate + H+ (R01655, EC 3.5.4.9). Catalysed by methylenetetrahydrofolate dehydrogenase (NADP+) / methenyltetrahydrofolate cyclohydrolase: HPPN135_02845.
4) 10-Formyltetrahydrofolate <=> Tetrahydrofolate. Reaction R00943. No gene is listed for this step.

Reaction sequence 49 (genes listed for only part of it)
1) D-Fructose 6-phosphate <=> D-Mannose 6-phosphate. Reaction R00772. No gene is listed for this step.
2) D-Mannose 6-phosphate <=> D-Mannose 1-phosphate (R01818, EC 5.4.2.8). Catalysed by phosphomannomutase / phosphoglucomutase: HPPN135_06550.
3) D-Mannose 1-phosphate <=> GDP-mannose. GTP + D-Mannose 1-phosphate <=> Diphosphate + GDP-mannose (R00885, EC 2.7.7.13). Catalysed by mannose-1-phosphate guanylyltransferase: HPPN135_00205.
4) GDP-mannose <=> GDP-4-dehydro-6-deoxy-D-mannose. Reaction R00888 (HPPN135_00210), as in step 1 of reaction sequence 31.
5) GDP-4-dehydro-6-deoxy-D-mannose <=> GDP-4-amino-4,6-dideoxy-alpha-D-mannose. Reaction R10460. No gene is listed for this step.

Reaction sequence 50 (genes listed for only part of it)
1) 3-Phospho-D-glycerate <=> 3-Phosphonooxypyruvate. 3-Phospho-D-glycerate + NAD+ <=> 3-Phosphonooxypyruvate + NADH + H+ (R01513, EC 1.1.1.95). Catalysed by D-3-phosphoglycerate dehydrogenase / 2-oxoglutarate reductase: HPPN135_05360.
2) 3-Phosphonooxypyruvate <=> O-Phospho-L-serine. Reaction R04173. No gene is listed for this step.
3) O-Phospho-L-serine <=> L-Serine. O-Phospho-L-serine + H2O <=> L-Serine + Orthophosphate (R00582, EC 3.1.3.3). Catalysed by phosphoserine phosphatase: HPPN135_03220.

Reaction sequence 51 (genes listed for only part of it)
1) Dimethylallyl diphosphate + Isopentenyl diphosphate <=> Geranyl diphosphate. Dimethylallyl diphosphate + Isopentenyl diphosphate <=> Diphosphate + Geranyl diphosphate (R01658, EC 2.5.1.1). Catalysed by farnesyl diphosphate synthase: HPPN135_04590.
2) Geranyl diphosphate + Isopentenyl diphosphate <=> trans,trans-Farnesyl diphosphate. Geranyl diphosphate + Isopentenyl diphosphate <=> Diphosphate + trans,trans-Farnesyl diphosphate (R02003, EC 2.5.1.10). Catalysed by farnesyl diphosphate synthase: HPPN135_04590.
3) trans,trans-Farnesyl diphosphate + Isopentenyl diphosphate <=> Geranylgeranyl diphosphate. Reaction R02061. No gene is listed for this step.

Reaction sequence 52 (genes listed for only part of it)
1) L-Methionine <=> S-Adenosyl-L-methionine. Orthophosphate + Diphosphate + S-Adenosyl-L-methionine <=> ATP + L-Methionine + H2O (R00177, EC 2.5.1.6). Catalysed by S-adenosylmethionine synthetase: HPPN135_00995.
2) S-Adenosyl-L-methionine <=> S-Adenosyl-L-homocysteine. S-Adenosyl-L-methionine + DNA cytosine <=> S-Adenosyl-L-homocysteine + 5-Methylcytosine in DNA (R04858, EC 2.1.1.37). Catalysed by DNA (cytosine-5)-methyltransferase 1: HPPN135_00245, HPPN135_01810, HPPN135_02365, HPPN135_03890, HPPN135_04205, HPPN135_05730, HPPN135_07855.
3) S-Adenosyl-L-homocysteine <=> L-Homocysteine. Reaction R00192. No gene is listed for this step.
4) L-Serine + L-Homocysteine <=> L-Cystathionine. Reaction R01290. No gene is listed for this step.

Reaction sequence 53 (genes listed for only part of it)
1) L-Arginine <=> Agmatine. L-Arginine <=> Agmatine + CO2 (R00566, EC 4.1.1.19). Catalysed by arginine decarboxylase: HPPN135_05250.
2) Agmatine <=> Putrescine. Reaction R01157. No gene is listed for this step.
3) New starting compound: S-Adenosyl-L-methionine <=> S-Adenosylmethioninamine. Reaction R00178. No gene is listed for this step.
4) S-Adenosylmethioninamine + Putrescine <=> Spermidine. S-Adenosylmethioninamine + Putrescine <=> 5'-Methylthioadenosine + Spermidine (R01920, EC 2.5.1.16). Catalysed by spermidine synthase: speE (HPPN135_04095).

Reaction sequence 54 (genes listed for only part of it)
1) GMP <=> Guanosine. GMP + H2O <=> Guanosine + Orthophosphate (R01227, EC 3.1.3.5). Catalysed by 5'/3'-nucleotidase: surE (HPPN135_04595).
2) Guanosine <=> Guanine. Guanosine + Orthophosphate <=> Guanine + alpha-D-Ribose 1-phosphate (R02147, EC 2.4.2.1). Catalysed by purine-nucleoside phosphorylase: HPPN135_06045.
3) Guanine <=> Xanthine. Reaction R01676. No gene is listed for this step.
4) Xanthine <=> Urate. Reaction R02103 or R02107. No gene is listed for this step.

Reaction sequence 55 (genes listed for only part of it)
1) Sedoheptulose 7-phosphate <=> D-glycero-alpha-D-manno-Heptose 7-phosphate (R09769, EC 5.3.1.28). Catalysed by D-sedoheptulose 7-phosphate isomerase: HPPN135_04235.
2) D-glycero-alpha-D-manno-Heptose 7-phosphate <=> D-glycero-alpha-D-manno-Heptose 1,7-bisphosphate. Reaction R09770. No gene is listed for this step.
3) D-glycero-alpha-D-manno-Heptose 1,7-bisphosphate <=> D-glycero-alpha-D-manno-Heptose 1-phosphate. D-glycero-alpha-D-manno-Heptose 1,7-bisphosphate + H2O <=> D-glycero-alpha-D-manno-Heptose 1-phosphate + Orthophosphate (R09771, EC 3.1.3.83). Catalysed by D-glycero-D-manno-heptose 1,7-bisphosphate phosphatase: HPPN135_04250.
4) D-glycero-alpha-D-manno-Heptose 1-phosphate <=> GDP-D-glycero-alpha-D-manno-heptose. Reaction R09772. No gene is listed for this step.

Further reactions
3-Oxohexanoyl-CoA <=> Butanoyl-CoA + Acetyl-CoA. Acetyl-CoA + Butanoyl-CoA <=> CoA + 3-Oxohexanoyl-CoA (R01177, EC 2.3.1.9). Catalysed by acetyl-CoA C-acetyltransferase: HPPN135_03400.
Acetoacetyl-CoA <=> Acetyl-CoA. 2 Acetyl-CoA <=> CoA + Acetoacetyl-CoA (R00238, EC 2.3.1.9). Catalysed by acetyl-CoA C-acetyltransferase: HPPN135_03400.
3-Oxopropanoate <=> 3-Hydroxypropanoate. 3-Hydroxypropanoate + NADP+ <=> 3-Oxopropanoate + NADPH + H+ (R09289, EC 1.1.1.-). Catalysed by 3-hydroxy acid dehydrogenase / malonic semialdehyde reductase: HPPN135_05600.
2-Hydroxymuconate <=> gamma-Oxalocrotonate (R03966, EC 5.3.2.6). Catalysed by 4-oxalocrotonate tautomerase: HPPN135_04565.
2-Hydroxy-5-methyl-cis,cis-muconate <=> 2-Oxo-5-methyl-cis-muconate (R05389, EC 5.3.2.6). Catalysed by 4-oxalocrotonate tautomerase: HPPN135_04565.
2-Oxoglutarate <=> L-Glutamate. L-Glutamate + NADP+ + H2O <=> 2-Oxoglutarate + Ammonia + NADPH + H+ (R00248, EC 1.4.1.4). Catalysed by glutamate dehydrogenase (NADP+): HPPN135_05485.
5'-Methylthioadenosine <=> 5-Methylthio-D-ribose. 5'-Methylthioadenosine + H2O <=> Adenine + 5-Methylthio-D-ribose (R01401, EC 3.2.2.9). Catalysed by adenosylhomocysteine/aminodeoxyfutalosine nucleosidase: HPPN135_00450.
5-Phosphoribosylamine <=> 5'-Phosphoribosylglycinamide. ATP + 5-Phosphoribosylamine + Glycine <=> ADP + Orthophosphate + 5'-Phosphoribosylglycinamide (R04144, EC 6.3.4.13). Catalysed by phosphoribosylamine---glycine ligase: HPPN135_06245.
1-(5'-Phosphoribosyl)-5-amino-4-(N-succinocarboxamide)-imidazole <=> 1-(5'-Phosphoribosyl)-5-amino-4-imidazolecarboxamide. 1-(5'-Phosphoribosyl)-5-amino-4-(N-succinocarboxamide)-imidazole <=> Fumarate + 1-(5'-Phosphoribosyl)-5-amino-4-imidazolecarboxamide (R04559, EC 4.3.2.2). Catalysed by adenylosuccinate lyase: HPPN135_05685.
trans-Anhydromevalonate 5-phosphate <=> Isopentenyl phosphate. trans-Anhydromevalonate 5-phosphate <=> Isopentenyl phosphate + CO2 (R12895, EC 4.1.1.126). Catalysed by flavin prenyltransferase: HPPN135_07470.
Glycolate + Oxygen <=> Glyoxylate + Hydrogen peroxide (R00475, EC 1.1.3.15). Catalysed by glycolate dehydrogenase FAD-linked subunit: HPPN135_02490.
D-Ribulose 1-phosphate <=> Glycerone phosphate. D-Ribulose 1-phosphate <=> Glycerone phosphate + Glycolaldehyde (R12696, EC 4.1.2.17). Catalysed by L-fuculose-phosphate aldolase: HPPN135_00570.
4-Amino-5-hydroxymethyl-2-methylpyrimidine diphosphate + 2-(2-Carboxy-4-methylthiazol-5-yl)ethyl phosphate <=> Thiamin monophosphate. 4-Amino-5-hydroxymethyl-2-methylpyrimidine diphosphate + 2-(2-Carboxy-4-methylthiazol-5-yl)ethyl phosphate <=> Thiamin monophosphate + Diphosphate + CO2 (R10712, EC 2.5.1.3). Catalysed by thiamine-phosphate pyrophosphorylase: thiE.
Demethylmenaquinol <=> Menaquinol. Demethylmenaquinol + S-Adenosyl-L-methionine <=> Menaquinol + S-Adenosyl-L-homocysteine (R09736, EC 2.1.1.163). Catalysed by demethylmenaquinone methyltransferase / 2-methoxy-6-polyprenyl-1,4-benzoquinol methylase: ubiE (HPPN135_07510).
4-Hydroxybenzoate + all-trans-Polyprenyl diphosphate <=> 4-Hydroxy-3-polyprenylbenzoate. all-trans-Polyprenyl diphosphate + 4-Hydroxybenzoate <=> 4-Hydroxy-3-polyprenylbenzoate + Diphosphate (R05000, EC 2.5.1.39). Catalysed by 4-hydroxybenzoate polyprenyltransferase: ubiA (HPPN135_06955).
4-Hydroxy-3-polyprenylbenzoate <=> 2-Polyprenylphenol. 2-Polyprenylphenol + CO2 <=> 4-Hydroxy-3-polyprenylbenzoate (R04985, EC 4.1.1.98). Catalysed by 4-hydroxy-3-polyprenylbenzoate decarboxylase: HPPN135_05365; flavin prenyltransferase: HPPN135_07470.
2-Methoxy-6-all-trans-polyprenyl-1,4-benzoquinol <=> 5-Methoxy-2-methyl-3-(all-trans-polyprenyl)benzene-1,4-diol. S-Adenosyl-L-methionine + 2-Methoxy-6-all-trans-polyprenyl-1,4-benzoquinol <=> S-Adenosyl-L-homocysteine + 5-Methoxy-2-methyl-3-(all-trans-polyprenyl)benzene-1,4-diol (R09737, EC 2.1.1.201). Catalysed by demethylmenaquinone methyltransferase / 2-methoxy-6-polyprenyl-1,4-benzoquinol methylase: ubiE.
L-Cystathionine <=> L-Homocysteine. L-Cystathionine + H2O <=> L-Homocysteine + Ammonia + Pyruvate (R01286, EC 4.4.1.13). Catalysed by cysteine-S-conjugate beta-lyase: HPPN135_00540.
Coproporphyrin III <=> Fe-coproporphyrin III. Fe-coproporphyrin III + 2 H+ <=> Coproporphyrin III + Fe2+ (R11329, EC 4.99.1.9). Catalysed by protoporphyrin/coproporphyrin ferrochelatase: hemH.
(Z)-But-2-ene-1,2,3-tricarboxylate <=> (2S,3R)-3-Hydroxybutane-1,2,3-tricarboxylate. (2S,3R)-3-Hydroxybutane-1,2,3-tricarboxylate <=> (Z)-But-2-ene-1,2,3-tricarboxylate + H2O (R04425, EC 4.2.1.99). Catalysed by aconitate hydratase 2 / 2-methylisocitrate dehydratase: HPPN135_03840.
L-Leucine <=> 4-Methyl-2-oxopentanoate. L-Leucine + 2-Oxoglutarate <=> 4-Methyl-2-oxopentanoate + L-Glutamate (R01090, EC 2.6.1.42). Catalysed by branched-chain amino acid aminotransferase: HPPN135_07425.
Oxaloacetate <=> L-Aspartate. L-Aspartate + 2-Oxoglutarate <=> Oxaloacetate + L-Glutamate (R00355, EC 2.6.1.1). Catalysed by aspartate aminotransferase: HPPN135_03310.
Anthraniloyl-CoA <=> 2-Methylquinolin-4-ol. Anthraniloyl-CoA + 2 Malonyl-CoA <=> 2-Methylquinolin-4-ol + 3 CO2 + 3 CoA (R12049, EC 2.3.1.-). Catalysed by acyl carrier protein: acpP (HPPN135_02760).
Indoleglycerol phosphate <=> Indole. Indoleglycerol phosphate <=> Indole + D-Glyceraldehyde 3-phosphate (R02340, EC 4.2.1.20). Catalysed by tryptophan synthase alpha chain: trpA; tryptophan synthase beta chain: HPPN135_06565.
Acetate <=> Acetyl-CoA. ATP + Acetate + CoA <=> AMP + Diphosphate + Acetyl-CoA (R00235, EC 6.2.1.1). Catalysed by acetyl-CoA synthetase: HPPN135_02055.
O-Phospho-4-hydroxy-L-threonine <=> 2-Amino-3-oxo-4-phosphonooxybutyrate. O-Phospho-4-hydroxy-L-threonine + NAD+ <=> 2-Amino-3-oxo-4-phosphonooxybutyrate + NADH + H+ (R05681, EC 1.1.1.262). Catalysed by 4-hydroxythreonine-4-phosphate dehydrogenase: pdxA (HPPN135_08105).
2-Amino-3-oxo-4-phosphonooxybutyrate <=> 3-Amino-2-oxopropyl phosphate. 2-Amino-3-oxo-4-phosphonooxybutyrate <=> 3-Amino-2-oxopropyl phosphate + CO2 (R07406, EC 1.1.1.262). Catalysed by 4-hydroxythreonine-4-phosphate dehydrogenase: pdxA.
3-Amino-2-oxopropyl phosphate <=> Pyridoxine phosphate. 3-Amino-2-oxopropyl phosphate + 1-Deoxy-D-xylulose 5-phosphate <=> Pyridoxine phosphate + Orthophosphate + 2 H2O (R05838, EC 2.6.99.2). Catalysed by pyridoxine 5-phosphate synthase: HPPN135_08100.
IMP <=> Inosine. IMP + H2O <=> Inosine + Orthophosphate (R01126, EC 3.1.3.5). Catalysed by 5'/3'-nucleotidase: surE.
AMP <=> Adenosine. AMP + H2O <=> Adenosine + Orthophosphate (R00183, EC 3.1.3.5). Catalysed by 5'/3'-nucleotidase: surE.
Inosine <=> Hypoxanthine. Inosine + Orthophosphate <=> Hypoxanthine + alpha-D-Ribose 1-phosphate (R01863, EC 2.4.2.1). Catalysed by purine-nucleoside phosphorylase: HPPN135_06045.
Thiamine <=> Thiamin diphosphate. ATP + Thiamine <=> AMP + Thiamin diphosphate (R00619, EC 2.7.6.2). Catalysed by thiamine pyrophosphokinase: HPPN135_06615.
S-Adenosyl-L-homocysteine <=> S-Ribosyl-L-homocysteine. S-Adenosyl-L-homocysteine + H2O <=> S-Ribosyl-L-homocysteine + Adenine (R00194, EC 3.2.2.9). Catalysed by adenosylhomocysteine/aminodeoxyfutalosine nucleosidase: HPPN135_00450.
S-Ribosyl-L-homocysteine <=> L-Homocysteine. S-Ribosyl-L-homocysteine <=> (S)-4,5-Dihydroxypentane-2,3-dione + L-Homocysteine (R01291, EC 4.4.1.21). Catalysed by S-ribosylhomocysteine lyase: HPPN135_00535.
7,8-Dihydroneopterin 3'-triphosphate <=> 6-Pyruvoyltetrahydropterin. 7,8-Dihydroneopterin 3'-triphosphate <=> 6-Pyruvoyltetrahydropterin + Triphosphate (R04286, EC 4.2.3.12). Catalysed by 6-pyruvoyltetrahydropterin/6-carboxytetrahydropterin synthase: HPPN135_04605.
UDP-N-acetyl-alpha-D-glucosamine <=> N-Acetyl-D-mannosamine. UDP-N-acetyl-alpha-D-glucosamine + H2O <=> N-Acetyl-D-mannosamine + UDP (R00414, EC 3.2.1.183). Catalysed by UDP-N-acetylglucosamine 2-epimerase (hydrolysing): HPPN135_04160.
6-Amino-6-deoxyfutalosine <=> Futalosine. 6-Amino-6-deoxyfutalosine + H2O <=> Futalosine + Ammonia (R10695, EC 3.5.4.40). Catalysed by aminodeoxyfutalosine deaminase: HPPN135_01380.
Ammonia <=> L-Glutamine. ATP + L-Glutamate + Ammonia <=> ADP + Orthophosphate + L-Glutamine (R00253, EC 6.3.1.2). Catalysed by glutamine synthetase: HPPN135_02505.
L-Arginine <=> L-Ornithine + Urea. L-Arginine + H2O <=> L-Ornithine + Urea (R00551, EC 3.5.3.1). Catalysed by arginase: HPPN135_07765.
L-Serine <=> Pyruvate. L-Serine <=> Pyruvate + Ammonia (R00220, EC 4.3.1.17). Catalysed by L-serine dehydratase: HPPN135_00650.
8-Amino-7-(carboxyamino)nonanoate <=> Dethiobiotin. 8-Amino-7-(carboxyamino)nonanoate + ATP <=> Dethiobiotin + ADP + Orthophosphate (R12934, EC 6.3.3.3). Catalysed by dethiobiotin synthetase: HPPN135_00140.
UDP-N-acetyl-2-amino-2-deoxy-D-glucuronate <=> UDP-2-acetamido-2-deoxy-alpha-D-ribo-hex-3-uluronate. UDP-N-acetyl-2-amino-2-deoxy-D-glucuronate + NAD+ <=> UDP-2-acetamido-2-deoxy-alpha-D-ribo-hex-3-uluronate + NADH + H+ (R10140, EC 1.1.1.335). Catalysed by UDP-N-acetyl-2-amino-2-deoxyglucuronate dehydrogenase: HPPN135_03335.
(S)-1-Pyrroline-5-carboxylate <=> L-Proline. L-Proline + NADP+ <=> (S)-1-Pyrroline-5-carboxylate + NADPH + H+ (R01251, EC 1.5.1.2). Catalysed by pyrroline-5-carboxylate reductase: HPPN135_05925.
UDP-alpha-D-galactose <=> UDP-glucose. UDP-glucose <=> UDP-alpha-D-galactose (R00291, EC 5.1.3.2). Catalysed by UDP-glucose 4-epimerase: HPPN135_05585.
1-Acyl-sn-glycerol 3-phosphate <=> Phosphatidate. Phosphatidate + CoA <=> 1-Acyl-sn-glycerol 3-phosphate + Acyl-CoA (R02241, EC 2.3.1.51). Catalysed by 1-acyl-sn-glycerol-3-phosphate acyltransferase: HPPN135_06900.
(S)-1-Pyrroline-5-carboxylate <=> L-Proline. L-Proline + NAD+ <=> (S)-1-Pyrroline-5-carboxylate + NADH + H+ (R01248, EC 1.5.1.2). Catalysed by pyrroline-5-carboxylate reductase: HPPN135_05925.
Phenylpyruvate <=> L-Phenylalanine. L-Phenylalanine + 2-Oxoglutarate <=> Phenylpyruvate + L-Glutamate (R00694, EC 2.6.1.1). Catalysed by aspartate aminotransferase: HPPN135_03310.
D-Glucose 1-phosphate <=> D-Glucose 6-phosphate (R08639, EC 5.4.2.2). Catalysed by phosphomannomutase / phosphoglucomutase: HPPN135_06550.
Ubiquinone + NADH + H+ => Ubiquinol + NAD+. Ubiquinone + NADH + H+ + 4 H+ <=> Ubiquinol + NAD+ + 4 H+ (R11945, EC 7.1.1.2). Catalysed by NADH-quinone oxidoreductase subunit A: HPPN135_06475; NADH-quinone oxidoreductase subunit B: HPPN135_06480; NADH-quinone oxidoreductase subunit C: HPPN135_06485; NADH-quinone oxidoreductase subunit D: HPPN135_06490; NADH-quinone oxidoreductase subunit E: HPPN135_06495; NADH-quinone oxidoreductase subunit F: HPPN135_06500; NADH-quinone oxidoreductase subunit G: HPPN135_06505; NADH-quinone oxidoreductase subunit H: HPPN135_06510; NADH-quinone oxidoreductase subunit I: HPPN135_06515; NADH-quinone oxidoreductase subunit J: HPPN135_06520; NADH-quinone oxidoreductase subunit K: HPPN135_06525; NADH-quinone oxidoreductase subunit L: HPPN135_06530; NADH-quinone oxidoreductase subunit M: HPPN135_06535; NADH-quinone oxidoreductase subunit N: HPPN135_06540.
D-Ribose 5-phosphate <=> 5-Phospho-alpha-D-ribose 1-diphosphate. ATP + D-Ribose 5-phosphate <=> AMP + 5-Phospho-alpha-D-ribose 1-diphosphate (R01049, EC 2.7.6.1). Catalysed by ribose-phosphate pyrophosphokinase: HPPN135_03655.
Malonyl-[acyl-carrier protein] + Hexadecanoyl-[acp] <=> 3-Oxostearoyl-[acp]. Hexadecanoyl-[acp] + Malonyl-[acyl-carrier protein] <=> 3-Oxostearoyl-[acp] + Acyl-carrier protein + CO2 (R07762, EC 2.3.1.179). Catalysed by 3-oxoacyl-[acyl-carrier-protein] synthase II: HPPN135_02750.
3-Oxostearoyl-[acp] <=> (3R)-3-Hydroxyoctadecanoyl-[acyl-carrier protein]. 3-Oxostearoyl-[acp] + NADPH + H+ <=> (3R)-3-Hydroxyoctadecanoyl-[acyl-carrier protein] + NADP+ (R07763, EC 1.1.1.100). Catalysed by 3-oxoacyl-[acyl-carrier protein] reductase: fabG.
(3R)-3-Hydroxyoctadecanoyl-[acyl-carrier protein] <=> (2E)-Octadecenoyl-[acp]. (3R)-3-Hydroxyoctadecanoyl-[acyl-carrier protein] <=> (2E)-Octadecenoyl-[acp] + H2O (R07764, EC 2.3.1.-, 4.2.1.-). Catalysed by 3-hydroxyacyl-[acyl-carrier-protein] dehydratase: fabZ.
(2E)-Octadecenoyl-[acp] <=> Octadecanoyl-[acyl-carrier protein]. (2E)-Octadecenoyl-[acp] + NADH + H+ <=> Octadecanoyl-[acyl-carrier protein] + NAD+ (R07765, EC 1.3.1.9). Catalysed by enoyl-[acyl-carrier protein] reductase I: HPPN135_00985.
CoA <=> Acyl-carrier protein. CoA + Apo-[acyl-carrier protein] <=> Adenosine 3',5'-bisphosphate + Acyl-carrier protein (R01625, EC 2.7.8.7). Catalysed by holo-[acyl-carrier protein] synthase: acpS (HPPN135_03975).
Acetoacetyl-CoA <=> Acetoacetate. Succinyl-CoA + Acetoacetate <=> Succinate + Acetoacetyl-CoA (R00410, EC 2.8.3.5). Catalysed by 3-oxoacid CoA-transferase subunit A: HPPN135_03405; 3-oxoacid CoA-transferase subunit B: HPPN135_03410.
Propanoyl-CoA <=> Propanoyl phosphate. Propanoyl-CoA + Orthophosphate <=> Propanoyl phosphate + CoA (R00921, EC 2.3.1.8). Catalysed by phosphate acetyltransferase: HPPN135_04470.
Fumarate <=> L-Aspartate. L-Aspartate <=> Fumarate + Ammonia (R00490, EC 4.3.1.1). Catalysed by aspartate ammonia-lyase: aspA (HPPN135_03205).
L-Glutamate <=> L-Glutamine. L-Glutamine + H2O <=> L-Glutamate + Ammonia (R00256, EC 6.3.5.5). Catalysed by carbamoyl-phosphate synthase large subunit: carB; carbamoyl-phosphate synthase small subunit: HPPN135_06345.
L-Glutamate <=> D-Glutamate (R00260, EC 5.1.1.3). Catalysed by glutamate racemase: HPPN135_02710.
L-Glutamate <=> (S)-1-Pyrroline-5-carboxylate. (S)-1-Pyrroline-5-carboxylate + NAD+ + 2 H2O <=> L-Glutamate + NADH + H+ (R00707, EC 1.2.1.88). Catalysed by RHH-type transcriptional regulator, proline utilization regulon repressor / proline dehydrogenase / delta 1-pyrroline-5-carboxylate dehydrogenase: HPPN135_00280.
(4R)-4-Hydroxy-2-oxoglutarate <=> L-erythro-4-Hydroxyglutamate. L-erythro-4-Hydroxyglutamate + 2-Oxoglutarate <=> (4R)-4-Hydroxy-2-oxoglutarate + L-Glutamate (R05052, EC 2.6.1.1). Catalysed by aspartate aminotransferase: HPPN135_03310.
L-erythro-4-Hydroxyglutamate <=> L-1-Pyrroline-3-hydroxy-5-carboxylate. L-1-Pyrroline-3-hydroxy-5-carboxylate + NAD+ + 2 H2O <=> L-erythro-4-Hydroxyglutamate + NADH + H+ (R04444, EC 1.2.1.88). Catalysed by RHH-type transcriptional regulator, proline utilization regulon repressor / proline dehydrogenase / delta 1-pyrroline-5-carboxylate dehydrogenase: HPPN135_00280.
L-erythro-4-Hydroxyglutamate <=> L-1-Pyrroline-3-hydroxy-5-carboxylate. L-1-Pyrroline-3-hydroxy-5-carboxylate + NADP+ + 2 H2O <=> L-erythro-4-Hydroxyglutamate + NADPH + H+ (R04445, EC 1.2.1.88). Catalysed by RHH-type transcriptional regulator, proline utilization regulon repressor / proline dehydrogenase / delta 1-pyrroline-5-carboxylate dehydrogenase: HPPN135_00280.
L-erythro-4-Hydroxyglutamate <=> L-4-Hydroxyglutamate semialdehyde. L-erythro-4-Hydroxyglutamate + NADH + H+ <=> L-4-Hydroxyglutamate semialdehyde + NAD+ + H2O (R05051, EC 1.2.1.88). Catalysed by RHH-type transcriptional regulator, proline utilization regulon repressor / proline dehydrogenase / delta 1-pyrroline-5-carboxylate dehydrogenase: HPPN135_00280.
Glyoxylate <=> Glycolate. Glycolate + Acceptor <=> Glyoxylate + Reduced acceptor (R00476, EC 1.1.99.14). Catalysed by glycolate dehydrogenase FAD-linked subunit: HPPN135_02490.
Acetate <=> Acetyl adenylate. ATP + Acetate <=> Diphosphate + Acetyl adenylate (R00316, EC 6.2.1.1). Catalysed by acetyl-CoA synthetase: HPPN135_02055.
Acetyl adenylate <=> Acetyl-CoA. Acetyl adenylate + CoA <=> AMP + Acetyl-CoA (R00236, EC 6.2.1.1). Catalysed by acetyl-CoA synthetase: HPPN135_02055.
Pyruvate <=> (R)-Lactate. (R)-Lactate + Acceptor <=> Pyruvate + Reduced acceptor (R00297, EC 1.1.99.6). Catalysed by D-lactate dehydrogenase: HPPN135_06260.
Pyruvate <=> L-Cysteine. L-Cysteine + H2O <=> Hydrogen sulfide + Pyruvate + Ammonia (R00782, EC 4.4.1.13). Catalysed by cysteine-S-conjugate beta-lyase: HPPN135_00540.
L-Cystine <=> Thiocysteine. L-Cystine + H2O <=> Pyruvate + Ammonia + Thiocysteine (R02408, EC 4.4.1.13). Catalysed by cysteine-S-conjugate beta-lyase: HPPN135_00540.
L-Cysteate <=> 3-Sulfopyruvate. L-Cysteate + 2-Oxoglutarate <=> 3-Sulfopyruvate + L-Glutamate (R02433, EC 2.6.1.1). Catalysed by aspartate aminotransferase: HPPN135_03310.
D-Alanine <=> D-Alanyl-D-alanine. ATP + 2 D-Alanine <=> ADP + Orthophosphate + D-Alanyl-D-alanine (R01150, EC 6.3.2.4). Catalysed by D-alanine-D-alanine ligase: ddl (HPPN135_03635).
3-Sulfinylpyruvate <=> 3-Sulfino-L-alanine. 3-Sulfino-L-alanine + 2-Oxoglutarate <=> 3-Sulfinylpyruvate + L-Glutamate (R02619, EC 2.6.1.1). Catalysed by aspartate aminotransferase: HPPN135_03310.
L-Cysteine + [Enzyme]-cysteine <=> [Enzyme]-S-sulfanylcysteine. [Enzyme]-cysteine + L-Cysteine <=> [Enzyme]-S-sulfanylcysteine + L-Alanine (R07460, EC 2.8.1.7). Catalysed by cysteine desulfurase: HPPN135_01130.
Mercaptopyruvate <=> L-Cysteine. L-Cysteine + 2-Oxoglutarate <=> Mercaptopyruvate + Glutamate (R00896, EC 2.6.1.1). Catalysed by aspartate aminotransferase: HPPN135_03310.
(9Z,12Z,15Z)-Octadecatrienoic acid <=> Phosphatidylcholine. Phosphatidylcholine + H2O <=> 1-Acyl-sn-glycero-3-phosphocholine + (9Z,12Z,15Z)-Octadecatrienoic acid (R07859, EC 3.1.1.4). Catalysed by phospholipase A1/A2: HPPN135_02450.
(9Z,12Z,15Z)-Octadecatrienoic acid <=> Phosphatidylcholine. Phosphatidylcholine + H2O <=> 2-Acyl-sn-glycero-3-phosphocholine + (9Z,12Z,15Z)-Octadecatrienoic acid (R07860, EC 3.1.1.32). Catalysed by phospholipase A1/A2: HPPN135_02450.
D-Phenylalanine <=> Phenylpyruvate. D-Phenylalanine + H2O + Quinone <=> Phenylpyruvate + Ammonia + Hydroquinone (R01374, EC 1.4.5.1). Catalysed by D-amino-acid dehydrogenase: HPPN135_04670.
2-Phenylacetamide <=> Phenylacetic acid. 2-Phenylacetamide + H2O <=> Phenylacetic acid + Ammonia (R02540, EC 3.5.1.4). Catalysed by amidase: amiE (HPPN135_01515).
GTP <=> Guanosine 3'-diphosphate 5'-triphosphate. ATP + GTP <=> AMP + Guanosine 3'-diphosphate 5'-triphosphate (R00429, EC 2.7.6.5). Catalysed by GTP diphosphokinase / guanosine-3',5'-bis(diphosphate) 3'-diphosphatase: HPPN135_03820.
Guanosine 3'-diphosphate 5'-triphosphate <=> Guanosine 3',5'-bis(diphosphate). Guanosine 3'-diphosphate 5'-triphosphate + H2O <=> Guanosine 3',5'-bis(diphosphate) + Orthophosphate (R03409, EC 3.6.1.11, 3.6.1.40). Catalysed by exopolyphosphatase / guanosine-5'-triphosphate,3'-diphosphate pyrophosphatase: HPPN135_01435.
Guanosine 3',5'-bis(diphosphate) <=> GDP. Guanosine 3',5'-bis(diphosphate) + H2O <=> GDP + Diphosphate (R00336, EC 3.1.7.2). Catalysed by GTP diphosphokinase / guanosine-3',5'-bis(diphosphate) 3'-diphosphatase: HPPN135_03820.
3',5'-Cyclic GMP <=> GMP. 3',5'-Cyclic GMP + H2O <=> GMP (R01234, EC 3.1.4.17). Catalysed by 3',5'-cyclic-nucleotide phosphodiesterase: HPPN135_02075.

The pathway described above: Metabolic pathways - Helicobacter pylori Puno135
KEGG pathway heu01100
